# Caprolactam degradation - Pseudomonas aeruginosa M18
KEGG pathway paf00930
Organism: Pseudomonas aeruginosa M18 (Prokaryotes > Bacteria > other Gammaproteobacteria > Pseudomonas)
Projected from a reference pathway through KEGG orthologs, so not all of it need apply to this organism.
Class: Metabolism > Xenobiotics biodegradation and metabolism

Reactions
  Adipyl-CoA => 5-Carboxy-2-pentenoyl-CoA. Adipyl-CoA + FAD <=> 5-Carboxy-2-pentenoyl-CoA + FADH2 (R06943, EC 1.3.99.-). Catalysed by acyl-CoA dehydrogenase: PAM18_3416.
  5-Carboxy-2-pentenoyl-CoA => (3S)-3-Hydroxyadipyl-CoA. 5-Carboxy-2-pentenoyl-CoA + H2O <=> (3S)-3-Hydroxyadipyl-CoA (R06942, EC 4.2.1.17). Catalysed by enoyl-CoA hydratase: PAM18_1394, PAM18_3418; 3-hydroxyacyl-CoA dehydrogenase / enoyl-CoA hydratase / 3-hydroxybutyryl-CoA epimerase: PAM18_3309; 3-hydroxyacyl-CoA dehydrogenase / enoyl-CoA hydratase / 3-hydroxybutyryl-CoA epimerase / enoyl-CoA isomerase: fadB (PAM18_1946).
  (3S)-3-Hydroxyadipyl-CoA => 3-Oxoadipyl-CoA. (3S)-3-Hydroxyadipyl-CoA + NAD+ <=> 3-Oxoadipyl-CoA + NADH + H+ (R06941, EC 1.1.1.35). Catalysed by 3-hydroxyacyl-CoA dehydrogenase / enoyl-CoA hydratase / 3-hydroxybutyryl-CoA epimerase: PAM18_3309; 3-hydroxyacyl-CoA dehydrogenase / enoyl-CoA hydratase / 3-hydroxybutyryl-CoA epimerase / enoyl-CoA isomerase: fadB.
  Cyclohexane => Cyclohexanol. Cyclohexane + Oxygen + NADH + H+ <=> Cyclohexanol + NAD+ + H2O (R06945, EC 1.14.15.3). Catalysed by alkane 1-monooxygenase: alkB1 (PAM18_2419), alkB2 (PAM18_3523).
